Path2Models BMID000000142780: Taurine and hypotaurine metabolism
Organism: Fibrella aestuarina BUZ 2
3 reactions and 9 genes.
The model assigns no subsystems; reactions are grouped by the KEGG pathway of their KEGG reaction, so a group may be only a fragment of its pathway. Arrows are two-way because the pipeline did not curate directions.

- H2O + L-alanine zwitterion + NAD(+) <-> H(+) + NADH(2-) + NH4(+) + pyruvate in the intracellular. L-Alanine:NAD+ oxidoreductase (deaminating) (EC 1.4.1.1), encoded by FAES_1598 or FAES_3098 or FAES_4365.
- H2O + NAD(+) + L-glutamate <-> H(+) + NADH(2-) + NH4(+) + 2-oxoglutarate in the intracellular. L-glutamate:NAD+ oxidoreductase (deaminating) (EC 1.4.1.2, 1.4.1.3, 1.4.1.4), encoded by FAES_1526 or FAES_0724 or FAES_3350 or FAES_3351.
- taurine + (5-L-Glutamyl)-peptide <-> a peptide + 5-Glutamyl-taurine in the intracellular. (5-L-glutamyl)-peptide:taurine 5-glutamyltransferase (EC 2.3.2.2), encoded by FAES_1447 or FAES_4747.

Genes: FAES_1598, FAES_3098, FAES_4365, FAES_1526, FAES_0724, FAES_3350, FAES_3351, FAES_1447, FAES_4747